Pyruvate metabolism - Burkholderia pseudomallei TSV202
KEGG pathway but00620
Organism: Burkholderia pseudomallei TSV202 (Prokaryotes > Bacteria > Betaproteobacteria > Burkholderia)
The steps and any description are KEGG's general ones. This genome's genes are matched to them by orthology.
Class: Metabolism > Carbohydrate metabolism

[Pyruvate oxidation, pyruvate => acetyl-CoA (module M00307, complete in this genome)]
1. Pyruvate + Thiamin diphosphate => 2-(alpha-Hydroxyethyl)thiamine diphosphate. Pyruvate + Thiamin diphosphate <=> 2-(alpha-Hydroxyethyl)thiamine diphosphate + CO2 (R00014, EC 1.2.4.1). Catalysed by pyruvate dehydrogenase E1 component: aceE (X994_136), aceE (X994_5395).
2. 2-(alpha-Hydroxyethyl)thiamine diphosphate + Enzyme N6-(lipoyl)lysine <=> [Dihydrolipoyllysine-residue acetyltransferase] S-acetyldihydrolipoyllysine + Thiamin diphosphate (R03270, EC 1.2.4.1). Catalysed by pyruvate dehydrogenase E1 component: aceE.
3. [Dihydrolipoyllysine-residue acetyltransferase] S-acetyldihydrolipoyllysine <=> Acetyl-CoA + Enzyme N6-(dihydrolipoyl)lysine. Acetyl-CoA + Enzyme N6-(dihydrolipoyl)lysine <=> CoA + [Dihydrolipoyllysine-residue acetyltransferase] S-acetyldihydrolipoyllysine (R02569, EC 2.3.1.12). Catalysed by pyruvate dehydrogenase E2 component (dihydrolipoyllysine-residue acetyltransferase): aceF (X994_137).
Alternative to steps 1-3: Pyruvate => Acetyl-CoA. Pyruvate + CoA + NAD+ <=> Acetyl-CoA + CO2 + NADH + H+ (R00209, EC 1.2.1.104). Catalysed by pyruvate dehydrogenase E1 component: aceE; dihydrolipoyl dehydrogenase: lpdA (X994_138), lpdA (X994_1085), lpdA (X994_4779); pyruvate dehydrogenase E2 component (dihydrolipoyllysine-residue acetyltransferase): aceF.
4. Enzyme N6-(dihydrolipoyl)lysine <=> Enzyme N6-(lipoyl)lysine. Enzyme N6-(dihydrolipoyl)lysine + NAD+ <=> Enzyme N6-(lipoyl)lysine + NADH + H+ (R07618, EC 1.8.1.4). Catalysed by dihydrolipoyl dehydrogenase: lpdA.

[Phosphate acetyltransferase-acetate kinase pathway, acetyl-CoA => acetate (module M00579, complete in this genome)]
1. Acetyl-CoA <=> Acetyl phosphate. Acetyl-CoA + Orthophosphate <=> CoA + Acetyl phosphate (R00230, EC 2.3.1.8). Catalysed by phosphate acetyltransferase: X994_5139.
2. Acetyl phosphate <=> Acetate. ATP + Acetate <=> ADP + Acetyl phosphate (R00315, EC 2.7.2.1). Catalysed by acetate kinase: ackA (X994_5138).

[CAM (Crassulacean acid metabolism), dark (module M00168, complete in this genome)]
1. Phosphoenolpyruvate + CO2 => Oxaloacetate. Orthophosphate + Oxaloacetate <=> H2O + Phosphoenolpyruvate + CO2 (R00345, EC 4.1.1.31). Catalysed by phosphoenolpyruvate carboxylase: X994_1721.
2. Oxaloacetate <=> (S)-Malate. (S)-Malate + NAD+ <=> Oxaloacetate + NADH + H+ (R00342, EC 1.1.1.37). Catalysed by malate dehydrogenase: mdh (X994_5384).

[Further reactions]
(S)-Malate <=> Pyruvate + CO2. (S)-Malate + NADP+ <=> Pyruvate + CO2 + NADPH + H+ (R00216, EC 1.1.1.40). Catalysed by malate dehydrogenase (oxaloacetate-decarboxylating)(NADP+): X994_2880, X994_3193.
Pyruvate <=> Phosphoenolpyruvate. ATP + Pyruvate + H2O <=> AMP + Phosphoenolpyruvate + Orthophosphate (R00199, EC 2.7.9.2). Catalysed by pyruvate, water dikinase: ppsA (X994_449).
Phosphoenolpyruvate => Pyruvate. ATP + Pyruvate <=> ADP + Phosphoenolpyruvate (R00200, EC 2.7.1.40). Catalysed by pyruvate kinase: pyk (X994_1939), pyk (X994_4553).
Acetyl phosphate => Acetate. Acetyl phosphate + H2O <=> Acetate + Orthophosphate (R00317, EC 3.6.1.7). Catalysed by acylphosphatase: acyP (X994_4892).
Acetate <=> Acetyl adenylate. ATP + Acetate <=> Diphosphate + Acetyl adenylate (R00316, EC 6.2.1.1). Catalysed by acetyl-CoA synthetase: acs (X994_4233), X994_1280, X994_4001.
Acetyl adenylate <=> Acetyl-CoA. Acetyl adenylate + CoA <=> AMP + Acetyl-CoA (R00236, EC 6.2.1.1). Catalysed by acetyl-CoA synthetase: acs, X994_1280, X994_4001.
Acetyl-CoA => Acetoacetyl-CoA. 2 Acetyl-CoA <=> CoA + Acetoacetyl-CoA (R00238, EC 2.3.1.9). Catalysed by acetyl-CoA C-acetyltransferase: X994_557, X994_2605, X994_2326, X994_674, X994_668.
Acetyl-CoA => (S)-Malate. (S)-Malate + CoA <=> Acetyl-CoA + H2O + Glyoxylate (R00472, EC 2.3.3.9). Catalysed by malate synthase: aceB (X994_397).
(S)-Malate <=> Pyruvate. (S)-Malate + NAD+ <=> Pyruvate + CO2 + NADH + H+ (R00214, EC 1.1.1.38). Catalysed by malate dehydrogenase (oxaloacetate-decarboxylating): X994_1973.
Pyruvate => Acetate. Pyruvate + Ubiquinone + H2O <=> Acetate + Ubiquinol + CO2 (R03145, EC 1.2.5.1). Catalysed by pyruvate dehydrogenase (quinone): X994_1991, X994_5472.
Acetate <=> Acetyl-CoA. Succinyl-CoA + Acetate <=> Acetyl-CoA + Succinate (R10343, EC 2.8.3.18). Catalysed by succinyl-CoA:acetate CoA-transferase: X994_4106.
Acetyl-CoA => Malonyl-CoA. ATP + Acetyl-CoA + HCO3- <=> ADP + Orthophosphate + Malonyl-CoA (R00742, EC 6.4.1.2). Catalysed by acetyl-CoA carboxylase, biotin carboxylase subunit: accC (X994_4482), accC (X994_3168); acetyl-CoA carboxylase carboxyl transferase subunit alpha: accA (X994_253); acetyl-CoA carboxylase carboxyl transferase subunit beta: accD (X994_5412); acetyl-CoA carboxylase biotin carboxyl carrier protein: accB (X994_3169), X994_4481.
Acetyl-CoA => alpha-Isopropylmalate. alpha-Isopropylmalate + CoA <=> Acetyl-CoA + 3-Methyl-2-oxobutanoic acid + H2O (R01213, EC 2.3.3.13). Catalysed by 2-isopropylmalate synthase: leuA (X994_1534), leuA (X994_2187).
(R)-Lactate => Pyruvate. (R)-Lactate + 2 Ferricytochrome c <=> Pyruvate + 2 Ferrocytochrome c + 2 H+ (R00197, EC 1.1.2.4). Catalysed by D-lactate dehydrogenase (cytochrome): X994_5807, X994_3314.
(R)-Lactate <=> Pyruvate. (R)-Lactate + NAD+ <=> Pyruvate + NADH + H+ (R00704, EC 1.1.1.28). Catalysed by D-lactate dehydrogenase: X994_3424.
Phosphoenolpyruvate => Pyruvate. Nucleoside triphosphate + Pyruvate <=> NDP + Phosphoenolpyruvate (R02320, EC 2.7.1.40). Catalysed by pyruvate kinase: pyk.
Oxaloacetate <=> Phosphoenolpyruvate. GTP + Oxaloacetate <=> GDP + Phosphoenolpyruvate + CO2 (R00431, EC 4.1.1.32). Catalysed by phosphoenolpyruvate carboxykinase (GTP): X994_1341.
Oxaloacetate <=> Phosphoenolpyruvate. ITP + Oxaloacetate <=> IDP + Phosphoenolpyruvate + CO2 (R00726, EC 4.1.1.32). Catalysed by phosphoenolpyruvate carboxykinase (GTP): X994_1341.
(S)-Malate <=> Fumarate. (S)-Malate <=> Fumarate + H2O (R01082, EC 4.2.1.2). Catalysed by fumarate hydratase, class I: X994_4236; fumarate hydratase, class II: fumC (X994_3682).
(S)-Lactate => Pyruvate. (S)-Lactate + 2 Ferricytochrome c <=> Pyruvate + 2 Ferrocytochrome c + 2 H+ (R00196, EC 1.1.2.3). Catalysed by L-lactate dehydrogenase (cytochrome): X994_4932, X994_5555.
Ethanol <=> Acetaldehyde. Ethanol + NADP+ <=> Acetaldehyde + NADPH + H+ (R00746, EC 1.1.1.2). Catalysed by alcohol dehydrogenase (NADP+): X994_2510.
Acetaldehyde <=> Acetyl-CoA. Acetaldehyde + CoA + NAD+ <=> Acetyl-CoA + NADH + H+ (R00228, EC 1.2.1.10). Catalysed by acetaldehyde dehydrogenase: X994_5291.
Acetaldehyde <=> Acetate. Acetaldehyde + NAD+ + H2O <=> Acetate + NADH + H+ (R00710, EC 1.2.1.3). Catalysed by aldehyde dehydrogenase (NAD+): X994_1715, X994_684, X994_6552, X994_6299.
Acetaldehyde <=> Acetate. Acetaldehyde + NADP+ + H2O <=> Acetate + NADPH + H+ (R00711, EC 1.2.1.-). Catalysed by aldehyde dehydrogenase: acoD (X994_2732).
Ethanol <=> Acetaldehyde. Ethanol + NAD+ <=> Acetaldehyde + NADH + H+ (R00754, EC 1.1.1.1). Catalysed by S-(hydroxymethyl)glutathione dehydrogenase / alcohol dehydrogenase: X994_1916; alcohol dehydrogenase, propanol-preferring: adhA (X994_5150), X994_5178; alcohol dehydrogenase: X994_754.
(R)-S-Lactoylglutathione => (R)-Lactate. (R)-S-Lactoylglutathione + H2O <=> Glutathione + (R)-Lactate (R01736, EC 3.1.2.6). Catalysed by hydroxyacylglutathione hydrolase: gloB (X994_1320), X994_2856.
(R)-Lactaldehyde <=> Methylglyoxal. (R)-Lactaldehyde + NAD+ <=> Methylglyoxal + NADH + H+ (R02527, EC 1.1.1.79). Catalysed by glyoxylate/hydroxypyruvate reductase: X994_2361.
(R)-S-Lactoylglutathione <=> Methylglyoxal. (R)-S-Lactoylglutathione <=> Glutathione + Methylglyoxal (R02530, EC 4.4.1.5). Catalysed by lactoylglutathione lyase: gloA (X994_2052).
Ethanol => Acetaldehyde. Ethanol + Ubiquinone <=> Acetaldehyde + Ubiquinol (R09479, EC 1.1.5.5). Catalysed by alcohol dehydrogenase (quinone), cytochrome c subunit: X994_1995.

[Other genes on the map]
ghrB (X994_712): glyoxylate/hydroxypyruvate reductase B [K00090; EC 1.1.1.79, 1.1.1.81, 1.1.1.215]
X994_3695: D-isomer specific 2-hydroxyacid dehydrogenase, NAD binding domain protein [K00090; EC 1.1.1.79, 1.1.1.81, 1.1.1.215]

[Compounds on the reference map, across all species]
Pyruvate; Acetyl-CoA; Acetate; Oxaloacetate; Succinate; Formate; Thiamin diphosphate; Phosphoenolpyruvate; Malonyl-CoA; Acetaldehyde; Fumarate; (S)-Malate; (S)-Lactate; Acetyl phosphate; (R)-Lactate; Acetoacetyl-CoA; (S)-Lactaldehyde; Ethanol; Methylglyoxal; (R)-Lactaldehyde; (R)-2-Hydroxybutane-1,2,4-tricarboxylate; (R)-2-Ethylmalate; alpha-Isopropylmalate; Acetylenedicarboxylate; (R)-S-Lactoylglutathione; 2-Hydroxyethylenedicarboxylate; 2-(alpha-Hydroxyethyl)thiamine diphosphate; Acetyl adenylate; 2-Propylmalate; Enzyme N6-(lipoyl)lysine; Enzyme N6-(dihydrolipoyl)lysine; [Dihydrolipoyllysine-residue acetyltransferase] S-acetyldihydrolipoyllysine

[Modules complete in this genome]
Phosphate acetyltransferase-acetate kinase pathway, acetyl-CoA => acetate (M00579)
CAM (Crassulacean acid metabolism), dark (M00168)
Pyruvate oxidation, pyruvate => acetyl-CoA (M00307)

[Related pathways]
Glycolysis / Gluconeogenesis; Citrate cycle (TCA cycle); Fatty acid biosynthesis; Alanine, aspartate and glutamate metabolism; Glycine, serine and threonine metabolism; Valine, leucine and isoleucine biosynthesis; Lysine biosynthesis; Glyoxylate and dicarboxylate metabolism; Propanoate metabolism; Butanoate metabolism; Nicotinate and nicotinamide metabolism
